Terpenoid backbone biosynthesis in Salmonella enterica subsp enterica serovar Enteritidis str 648901 16 16
Subsystem of AGORA2 Salmonella enterica subsp enterica serovar Enteritidis str 648901 16 16, a genome-scale metabolic model of Salmonella enterica subsp enterica serovar Enteritidis str 648901 16 16, version 2.01. It holds 19 reactions and 18 genes.

- Glyceraldehyde 3-phosphate + H+ + Pyruvate → CO2 + 1-deoxy-D-xylulose 5-phosphate in the cytosol. 1-deoxy-D-xylulose 5-phosphate synthase (EC 4.1.3.37), encoded by 984234.3.1439.peg.
- 1-deoxy-D-xylulose 5-phosphate + H+ + NADPH ⇌ 2-C-methyl-D-erythritol 4-phosphate + NADP+ in the cytosol. 1-deoxy-D-xylulose reductoisomerase, reversible (EC 1.1.1.267), encoded by SEEE1616_RS35245 or WP_000811903.1.
- 2-C-methyl-D-erythritol 4-phosphate + CTP + H+ → 4-(cytidine 5-diphospho)-2-C-methyl-D-erythritol + Diphosphate in the cytosol. 2-C-methyl-D-erythritol 4-phosphate cytidylyltransferase (EC 2.7.7.60), encoded by WP_000741653.1 or SEEE1616_RS37310.
- 4-(cytidine 5-diphospho)-2-C-methyl-D-erythritol + ATP → 2-phospho-4-(cytidine 5-diphospho)-2-C-methyl-D-erythritol + ADP + H+ in the cytosol. 4-(cytidine 5-diphospho)-2-C-methyl-D-erythritol kinase (EC 2.7.1.148), encoded by SEEE1616_RS38795.
- 2-phospho-4-(cytidine 5-diphospho)-2-C-methyl-D-erythritol → 2-C-methyl-D-erythritol 2,4-cyclodiphosphate + CMP in the cytosol. 2-C-methyl-D-erythritol 2,4-cyclodiphosphate synthase (EC 4.6.1.12), encoded by SEEE1616_RS37315 or WP_001219253.1.
- 2-C-methyl-D-erythritol 2,4-cyclodiphosphate + NADH → 1-hydroxy-2-methyl-2-(E)-butenyl 4-diphosphate + H2O + NAD+ in the cytosol. 2C-methyl-D-erythritol 2,4 cyclodiphosphate dehydratase (EC 1.17.7.1), encoded by SEEE1616_RS27755.
- 1-hydroxy-2-methyl-2-(E)-butenyl 4-diphosphate + H+ + NADH → Dimethylallyl diphosphate + H2O + NAD+ in the cytosol. 1-hydroxy-2-methyl-2-(E)-butenyl 4-diphosphate reductase (dmpp) (EC 1.17.1.2), encoded by WP_001166428.1 or SEEE1616_RS40910.
- Aspulvinone E + 2 Dimethylallyl diphosphate ⇌ Aspulvinone H + 2 Diphosphate in the cytosol. Dimethylallyl-diphosphate:aspulvinone-E dimethylallyltransferase, encoded by SEEE1616_RS46215.
- 1-hydroxy-2-methyl-2-(E)-butenyl 4-diphosphate + H+ + NADPH ⇌ Dimethylallyl diphosphate + H2O + NADP+ in the cytosol. 4-hydroxy-3-methylbut-2-enyl diphosphate reductase (NADP), reversible (EC 1.17.1.2), encoded by WP_001166428.1 or SEEE1616_RS40910.
- Dimethylallyl diphosphate + Leachianone G ⇌ Diphosphate + Sophoraflavanone G in the cytosol. dimethylallyl-diphosphate:leachianone-G 2-dimethylallyltransferase, encoded by SEEE1616_RS45615.
- Dimethylallyl diphosphate + Naringenin ⇌ Flavaprenin + Diphosphate in the cytosol. dimethylallyl-diphosphate:naringenin 8-dimethylallyltransferase, encoded by SEEE1616_RS27180 or WP_000139637.1.
- 1-hydroxy-2-methyl-2-(E)-butenyl 4-diphosphate + H+ + NADH → H2O + Isopentenyl diphosphate + NAD+ in the cytosol. 1-hydroxy-2-methyl-2-(E)-butenyl 4-diphosphate reductase (ipdp) (EC 1.17.1.2), encoded by SEEE1616_RS40910 or WP_001166428.1.
- 2-trans,6-trans,10-trans-geranylgeranyl diphosphate(3-) + Isopentenyl diphosphate → all-trans-Pentaprenyl diphosphate + Diphosphate in the cytosol. geranylgeranyltranstransferase (EC 2.5.1.81), encoded by WP_001047354.1 or SEEE1616_RS41890.
- Isopentenyl diphosphate + all-trans-Pentaprenyl diphosphate → all-trans-Hexaprenyl diphosphate + Diphosphate in the cytosol. trans-pentaprenyltranstransferase (EC 2.5.1.90), encoded by SEEE1616_RS41890 or WP_001047354.1.
- all-trans-Hexaprenyl diphosphate + Isopentenyl diphosphate → all-trans-Heptaprenyl diphosphate + Diphosphate in the cytosol. trans-hexaprenyltranstransferase (EC 2.5.1.30), encoded by WP_001047354.1 or SEEE1616_RS41890.
- all-trans-Heptaprenyl diphosphate + Isopentenyl diphosphate → all-trans-Octaprenyl diphosphate + Diphosphate in the cytosol. all-trans-Heptaprenyltransferase (EC 2.5.1.90), encoded by WP_001047354.1 or SEEE1616_RS41890.
- 1-hydroxy-2-methyl-2-(E)-butenyl 4-diphosphate + H+ + NADPH → H2O + Isopentenyl diphosphate + NADP+ in the cytosol. isopentenyl-diphosphateNAD(P)+ oxidoreductase (EC 1.17.1.2), encoded by WP_001166428.1 or SEEE1616_RS40910.
- H2O + O2 + Prenyl-L-cysteine → L-cysteine + Hydrogen peroxide + Prenal in the cytosol. S-prenyl-L-cysteine:oxygen oxidoreductase, encoded by WP_000051467.1.
- 4-hydroxybenzoate + all-trans-Nonaprenyl diphosphate; solanesyl diphosphate ⇌ Nonaprenyl-4-hydroxybenzoate + Diphosphate in the cytosol. solanesyl-diphosphate:4-hydroxybenzoate nonaprenyltransferase, encoded by SEEE1616_RS46215.